AGORA2 Christensenellaceae nov ERR1022455: Purine synthesis
Organism: Christensenellaceae nov ERR1022455
11 reactions and 9 genes.

1. adenylsuccinate lyase (ADSL1r), EC 4.3.2.2
   N6-(1,2-Dicarboxyethyl)-AMP ⇌ AMP + Fumarate  (cytosol)
   Genes: ERR1022455.contigs.RAST.CDS.1766
   Rhea 16856; KEGG R01083; MetaNetX MNXR95493

2. adenylosuccinate lyase (ADSL2r), EC 4.3.2.2
   (S)-2-[5-Amino-1-(5-phospho-D-ribosyl)imidazole-4-carboxamido]succinate ⇌ 5-Amino-1-(5-Phospho-D-ribosyl)imidazole-4-carboxamide + Fumarate  (cytosol)
   Genes: ERR1022455.contigs.RAST.CDS.1766
   MetaNetX MNXR95494

3. Phosphoribosylaminoimidazolecarboxamide Formyltransferase (AICART), EC 2.1.2.3
   10-Formyltetrahydrofolate + 5-Amino-1-(5-Phospho-D-ribosyl)imidazole-4-carboxamide ⇌ 5-Formamido-1-(5-phospho-D-ribosyl)imidazole-4-carboxamide + 5,6,7,8-Tetrahydrofolate  (cytosol)
   Genes: ERR1022455.contigs.RAST.CDS.1709 and ERR1022455.contigs.RAST.CDS.1709
   Rhea 22195; KEGG R04560; MetaNetX MNXR95639

4. IMP Cyclohydrolase (IMPC), EC 2.1.2.3, 3.5.4.10
   H2O + IMP ⇌ 5-Formamido-1-(5-phospho-D-ribosyl)imidazole-4-carboxamide  (cytosol)
   Genes: ERR1022455.contigs.RAST.CDS.1709 and ERR1022455.contigs.RAST.CDS.1709
   Rhea 18448; KEGG R01127; MetaNetX MNXR100783

5. Glutamine Phosphoribosyldiphosphate Amidotransferase (GLUPRT), EC 2.4.2.14
   L-glutamine + H2O + 5-Phospho-alpha-D-ribose 1-diphosphate → L-glutamate + Diphosphate + 5-Phospho-beta-D-ribosylamine  (cytosol)
   Genes: ERR1022455.contigs.RAST.CDS.1712
   Rhea 14908; KEGG R01072; MetaNetX MNXR100287

6. phosphoribosylglycinamide synthetase (PRAGS), EC 6.3.4.13
   ATP + Glycine + 5-Phospho-beta-D-ribosylamine → ADP + N1-(5-Phospho-D-ribosyl)glycinamide + H+ + phosphate  (cytosol)
   Genes: ERR1022455.contigs.RAST.CDS.1708
   MetaNetX MNXR69784

7. phosphoribosylglycinamide formyltransferase, irreversible (GARFTi), EC 2.1.2.2
   10-Formyltetrahydrofolate + N1-(5-Phospho-D-ribosyl)glycinamide → N2-Formyl-N1-(5-phospho-D-ribosyl)glycinamide + H+ + 5,6,7,8-Tetrahydrofolate  (cytosol)
   Genes: ERR1022455.contigs.RAST.CDS.1710
   MetaNetX MNXR2551

8. Phosphoribosylformylglycinamidine Synthase (PRFGS), EC 6.3.5.3
   ATP + N2-Formyl-N1-(5-phospho-D-ribosyl)glycinamide + L-glutamine + H2O → ADP + 2-(Formamido)-N1-(5-phospho-D-ribosyl)acetamidine + L-glutamate + H+ + phosphate  (cytosol)
   Genes: unknown gene and ERR1022455.contigs.RAST.CDS.2351 and ERR1022455.contigs.RAST.CDS.2351
   MetaNetX MNXR103165

9. phosphoribosylaminoimidazole synthase (PRAIS), EC 6.3.3.1
   ATP + 2-(Formamido)-N1-(5-phospho-D-ribosyl)acetamidine → ADP + 5-amino-1-(5-phospho-D-ribosyl)imidazole + 2 H+ + phosphate  (cytosol)
   Genes: ERR1022455.contigs.RAST.CDS.1711
   MetaNetX MNXR103157

10. Phosphoribosylaminoimidazole carboxylase (AIRC4), EC 4.1.1.21
   5-amino-1-(5-phospho-D-ribosyl)imidazole + ATP + Bicarbonate → 5-amino-1-(5-phospho-D-ribosyl)imidazole-4-carboxylate + ADP + H+ + phosphate  (cytosol)
   Genes: ERR1022455.contigs.RAST.CDS.1714 and unknown gene
   MetaNetX MNXR79878

11. phosphoribosylaminoimidazolesuccinocarboxamide synthase (PRASCSi), EC 6.3.2.6
   5-amino-1-(5-phospho-D-ribosyl)imidazole-4-carboxylate + L-aspartate + ATP → (S)-2-[5-Amino-1-(5-phospho-D-ribosyl)imidazole-4-carboxamido]succinate + ADP + H+ + phosphate  (cytosol)
   Genes: ERR1022455.contigs.RAST.CDS.1713
   MetaNetX MNXR103158